Pathway: Pyrimidine metabolism - Paenibacillus sp. IHBB 10380
KEGG pathway pih00240
Organism: Paenibacillus sp. IHBB 10380 (Prokaryotes > Bacteria > Bacilli > Paenibacillus)
Genes are placed on KEGG's reference pathway by orthology. The organism may not use every step.
Class: Metabolism > Nucleotide metabolism

## Pyrimidine deoxyribonucleotide biosynthesis, UDP => dTTP (module M00938, complete in this genome)
1. UDP => dUDP. dUDP + Thioredoxin disulfide + H2O <=> Thioredoxin + UDP (R02018, EC 1.17.4.1). Catalysed by ribonucleoside-diphosphate reductase alpha chain: UB51_24125, UB51_02825; ribonucleoside-diphosphate reductase beta chain: UB51_24120.
2. dUDP <=> dUTP. ATP + dUDP <=> ADP + dUTP (R02331, EC 2.7.4.6). Catalysed by nucleoside-diphosphate kinase: UB51_05470.
3. dUTP => dUMP. dUTP + H2O <=> dUMP + Diphosphate (R02100, EC 3.6.1.23). Catalysed by dUTP diphosphatase: UB51_12355.
4. dUMP => dTMP. dUMP + 5,10-Methylenetetrahydrofolate <=> Dihydrofolate + dTMP (R02101, EC 2.1.1.45). Catalysed by thymidylate synthase: UB51_07375.
5. dTMP => dTDP. ATP + dTMP <=> ADP + dTDP (R02094, EC 2.7.4.9). Catalysed by dTMP kinase: UB51_22185.
6. dTDP <=> dTTP. ATP + dTDP <=> ADP + dTTP (R02093, EC 2.7.4.6). Catalysed by nucleoside-diphosphate kinase: UB51_05470.

## Pyrimidine ribonucleotide biosynthesis, UMP => UDP/UTP,CDP/CTP (module M00052, complete in this genome)
1. UMP <=> UDP. ATP + UMP <=> ADP + UDP (R00158, EC 2.7.4.22). Catalysed by uridylate kinase: pyrH (UB51_12460).
2. UDP <=> UTP. ATP + UDP <=> ADP + UTP (R00156, EC 2.7.4.6). Catalysed by nucleoside-diphosphate kinase: UB51_05470.
3. UTP => CTP. ATP + UTP + Ammonia <=> ADP + Orthophosphate + CTP (R00571, EC 6.3.4.2). Catalysed by CTP synthase: UB51_22665. Alternatively: ATP + UTP + L-Glutamine + H2O <=> ADP + Orthophosphate + CTP + L-Glutamate (R00573, EC 6.3.4.2). Catalysed by CTP synthase: UB51_22665.
4. CTP <=> CDP. ATP + CDP <=> ADP + CTP (R00570, EC 2.7.4.6). Catalysed by nucleoside-diphosphate kinase: UB51_05470.

## Deoxyribonucleotide biosynthesis, ADP/GDP/CDP/UDP => dATP/dGTP/dCTP/dUTP (module M00053, complete in this genome)
1. ADP => dADP. dADP + Thioredoxin disulfide + H2O <=> Thioredoxin + ADP (R02017, EC 1.17.4.1). Catalysed by ribonucleoside-diphosphate reductase alpha chain: UB51_24125, UB51_02825; ribonucleoside-diphosphate reductase beta chain: UB51_24120.
2. dADP => dATP. ATP + dADP <=> ADP + dATP (R01137, EC 2.7.4.6). Catalysed by nucleoside-diphosphate kinase: UB51_05470.
3. New starting compound: GDP => dGDP. dGDP + Thioredoxin disulfide + H2O <=> GDP + Thioredoxin (R02019, EC 1.17.4.1). Catalysed by ribonucleoside-diphosphate reductase alpha chain: UB51_24125, UB51_02825; ribonucleoside-diphosphate reductase beta chain: UB51_24120.
4. dGDP => dGTP. ATP + dGDP <=> ADP + dGTP (R01857, EC 2.7.4.6). Catalysed by nucleoside-diphosphate kinase: UB51_05470.
5. New starting compound: CDP => dCDP. dCDP + Thioredoxin disulfide + H2O <=> Thioredoxin + CDP (R02024, EC 1.17.4.1). Catalysed by ribonucleoside-diphosphate reductase alpha chain: UB51_24125, UB51_02825; ribonucleoside-diphosphate reductase beta chain: UB51_24120.
6. dCDP <=> dCTP. ATP + dCDP <=> ADP + dCTP (R02326, EC 2.7.4.6). Catalysed by nucleoside-diphosphate kinase: UB51_05470.
7. New starting compound: UDP => dUDP. Reaction R02018 (UB51_24125, UB51_02825, UB51_24120), as in step 1 of module M00938.
8. dUDP <=> dUTP. Reaction R02331 (UB51_05470), as in step 2 of module M00938.

## De novo pyrimidine biosynthesis, glutamine (+ PRPP) => UMP (module M00051, partly present)
1. L-Glutamine => Carbamoyl phosphate. 2 ATP + L-Glutamine + HCO3- + H2O <=> 2 ADP + Orthophosphate + L-Glutamate + Carbamoyl phosphate (R00575, EC 6.3.5.5). Catalysed by carbamoyl-phosphate synthase large subunit: UB51_03855; carbamoyl-phosphate synthase small subunit: UB51_03850.
2. Carbamoyl phosphate => N-Carbamoyl-L-aspartate. Carbamoyl phosphate + L-Aspartate <=> Orthophosphate + N-Carbamoyl-L-aspartate (R01397, EC 2.1.3.2). Catalysed by aspartate carbamoyltransferase catalytic subunit: UB51_03840.
3. N-Carbamoyl-L-aspartate <=> (S)-Dihydroorotate. (S)-Dihydroorotate + H2O <=> N-Carbamoyl-L-aspartate (R01993, EC 3.5.2.3). Catalysed by dihydroorotase: UB51_03845, UB51_23325.
4. (S)-Dihydroorotate <=> Orotate. (S)-Dihydroorotate + Quinone <=> Orotate + Hydroquinone (R01868, EC 1.3.5.2). Catalysed by dihydroorotate dehydrogenase: UB51_14130. Alternatively: (S)-Dihydroorotate + NAD+ <=> Orotate + H+ + NADH (R01869, EC 1.3.1.14). Catalysed by dihydroorotate dehydrogenase electron transfer subunit: UB51_07625; dihydroorotate dehydrogenase (NAD+) catalytic subunit: UB51_07630.
5. Orotate + 5-Phospho-alpha-D-ribose 1-diphosphate <=> Orotidine 5'-phosphate. Orotidine 5'-phosphate + Diphosphate <=> Orotate + 5-Phospho-alpha-D-ribose 1-diphosphate (R01870, EC 2.4.2.10). Catalysed by orotate phosphoribosyltransferase: UB51_03865.
6. Orotidine 5'-phosphate => UMP. Orotidine 5'-phosphate <=> UMP + CO2 (R00965, EC 4.1.1.23). Catalysed by orotidine-5'-phosphate decarboxylase: UB51_03860.

## Further reactions
  Uracil => UMP. UMP + Diphosphate <=> Uracil + 5-Phospho-alpha-D-ribose 1-diphosphate (R00966, EC 2.4.2.9). Catalysed by uracil phosphoribosyltransferase: UB51_20350; pyrimidine operon attenuation protein / uracil phosphoribosyltransferase: UB51_03835.
  UMP => Uridine. UMP + H2O <=> Uridine + Orthophosphate (R00963, EC 3.1.3.5). Catalysed by 5'-nucleotidase: UB51_15330; 5'-nucleotidase / UDP-sugar diphosphatase: UB51_18095.
  Uridine => UMP. ATP + Uridine <=> ADP + UMP (R00964, EC 2.7.1.48). Catalysed by uridine kinase: UB51_21500.
  Uridine => UMP. UTP + Uridine <=> UDP + UMP (R00967). Catalysed by uridine kinase: UB51_21500.
  Uridine => UMP. GTP + Uridine <=> GDP + UMP (R00968, EC 2.7.1.48). Catalysed by uridine kinase: UB51_21500.
  Uridine => UMP. ITP + Uridine <=> IDP + UMP (R00970). Catalysed by uridine kinase: UB51_21500.
  Uridine <=> Uracil. Uridine + Orthophosphate <=> Uracil + alpha-D-Ribose 1-phosphate (R01876, EC 2.4.2.2, 2.4.2.3). Catalysed by pyrimidine-nucleoside phosphorylase: deoA (UB51_09970); uridine phosphorylase: UB51_24940; purine/pyrimidine-nucleoside phosphorylase: UB51_16470.
  Uridine => UMP. dGTP + Uridine <=> dGDP + UMP (R01880). Catalysed by uridine kinase: UB51_21500.
  Uridine => UMP. dTTP + Uridine <=> dTDP + UMP (R02097). Catalysed by uridine kinase: UB51_21500.
  Uridine => UMP. dCTP + Uridine <=> dCDP + UMP (R02327). Catalysed by uridine kinase: UB51_21500.
  Uridine => UMP. dUTP + Uridine <=> dUDP + UMP (R02332). Catalysed by uridine kinase: UB51_21500.
  dUMP => dUDP. ATP + dUMP <=> ADP + dUDP (R02098, EC 2.7.4.9). Catalysed by dTMP kinase: UB51_22185.
  dUMP => Deoxyuridine. dUMP + H2O <=> Deoxyuridine + Orthophosphate (R02102, EC 3.1.3.5). Catalysed by 5'-nucleotidase: UB51_15330; 5'-nucleotidase / UDP-sugar diphosphatase: UB51_18095.
  Deoxyuridine => dUMP. ATP + Deoxyuridine <=> ADP + dUMP (R02099, EC 2.7.1.21). Catalysed by thymidine kinase: UB51_05005.
  Deoxyuridine <=> Uracil. Deoxyuridine + Orthophosphate <=> Uracil + 2-Deoxy-D-ribose 1-phosphate (R02484, EC 2.4.2.2, 2.4.2.3). Catalysed by pyrimidine-nucleoside phosphorylase: deoA; uridine phosphorylase: UB51_24940.
  dTMP => Thymidine. dTMP + H2O <=> Thymidine + Orthophosphate (R01569, EC 3.1.3.5). Catalysed by 5'-nucleotidase: UB51_15330; 5'-nucleotidase / UDP-sugar diphosphatase: UB51_18095.
  Thymidine => dTMP. ATP + Thymidine <=> ADP + dTMP (R01567, EC 2.7.1.21). Catalysed by thymidine kinase: UB51_05005.
  Thymidine <=> Thymine + 2-Deoxy-D-ribose 1-phosphate. Thymidine + Orthophosphate <=> Thymine + 2-Deoxy-D-ribose 1-phosphate (R01570, EC 2.4.2.2). Catalysed by pyrimidine-nucleoside phosphorylase: deoA; purine/pyrimidine-nucleoside phosphorylase: UB51_16470.
  dTTP => dTMP. dTTP + H2O <=> dTMP + Diphosphate (R11323, EC 3.6.1.-). Catalysed by nucleoside triphosphate pyrophosphatase: UB51_02255.
  UTP => UMP. UTP + H2O <=> UMP + Diphosphate (R00662, EC 3.6.1.-). Catalysed by nucleoside triphosphate pyrophosphatase: UB51_02255.
  UTP => dUTP. UTP + Formate <=> dUTP + CO2 + H2O (R11635, EC 1.1.98.6). Catalysed by ribonucleoside-triphosphate reductase (formate): UB51_00910.
  CTP => CMP. CTP + H2O <=> CMP + Diphosphate (R00515, EC 3.6.1.-). Catalysed by nucleoside triphosphate pyrophosphatase: UB51_02255.
  Cytosine <=> Cytidine. Cytidine + Orthophosphate <=> Cytosine + alpha-D-Ribose 1-phosphate (R02296, EC 2.4.2.2). Catalysed by pyrimidine-nucleoside phosphorylase: deoA; purine/pyrimidine-nucleoside phosphorylase: UB51_16470.
  Cytidine => CMP. ATP + Cytidine <=> ADP + CMP (R00513, EC 2.7.1.48). Catalysed by uridine kinase: UB51_21500.
  CMP => Cytidine. CMP + H2O <=> Cytidine + Orthophosphate (R00511, EC 3.1.3.5). Catalysed by 5'-nucleotidase: UB51_15330; 5'-nucleotidase / UDP-sugar diphosphatase: UB51_18095.
  Cytidine => CMP. UTP + Cytidine <=> UDP + CMP (R00516). Catalysed by uridine kinase: UB51_21500.
  CMP <=> CDP. ATP + CMP <=> ADP + CDP (R00512, EC 2.7.4.25). Catalysed by CMP/dCMP kinase: UB51_05340.
  dCMP => dUMP. dCMP + H2O <=> dUMP + Ammonia (R01663, EC 3.5.4.12). Catalysed by dCMP deaminase: UB51_03185.
  dCMP => Deoxycytidine. dCMP + H2O <=> Deoxycytidine + Orthophosphate (R01664, EC 3.1.3.5). Catalysed by 5'-nucleotidase: UB51_15330; 5'-nucleotidase / UDP-sugar diphosphatase: UB51_18095.
  Deoxycytidine => dCMP. ATP + Deoxycytidine <=> ADP + dCMP (R01666, EC 2.7.1.74). Catalysed by deoxyadenosine/deoxycytidine kinase: UB51_15450.
  dCMP <=> dCDP. ATP + dCMP <=> ADP + dCDP (R01665, EC 2.7.4.25). Catalysed by CMP/dCMP kinase: UB51_05340.
  2'-Deoxy-5-hydroxymethylcytidine-5'-diphosphate => 2'-Deoxy-5-hydroxymethylcytidine-5'-triphosphate. 2'-Deoxy-5-hydroxymethylcytidine-5'-diphosphate + ATP <=> 2'-Deoxy-5-hydroxymethylcytidine-5'-triphosphate + ADP (R00139, EC 2.7.4.6). Catalysed by nucleoside-diphosphate kinase: UB51_05470.
  Deoxycytidine => Deoxyuridine. Deoxycytidine + H2O <=> Deoxyuridine + Ammonia (R02485, EC 3.5.4.5). Catalysed by cytidine deaminase: UB51_09990, UB51_03475.
  Cytidine => CMP. GTP + Cytidine <=> GDP + CMP (R00517, EC 2.7.1.48). Catalysed by uridine kinase: UB51_21500.
  Cytidine => CMP. dATP + Cytidine <=> dADP + CMP (R01548). Catalysed by uridine kinase: UB51_21500.
  Cytidine => Uridine. Cytidine + H2O <=> Uridine + Ammonia (R01878, EC 3.5.4.5). Catalysed by cytidine deaminase: UB51_09990, UB51_03475.
  Cytidine => CMP. dGTP + Cytidine <=> dGDP + CMP (R02091). Catalysed by uridine kinase: UB51_21500.
  Cytidine => CMP. dCTP + Cytidine <=> dCDP + CMP (R02371). Catalysed by uridine kinase: UB51_21500.
  Cytidine => CMP. dUTP + Cytidine <=> dUDP + CMP (R02372). Catalysed by uridine kinase: UB51_21500.
  CTP => dCTP. CTP + Formate <=> dCTP + CO2 + H2O (R11636, EC 1.1.98.6). Catalysed by ribonucleoside-triphosphate reductase (formate): UB51_00910.
  2',3'-Cyclic UMP => 3'-UMP. 2',3'-Cyclic UMP + H2O <=> 3'-UMP (R03538, EC 3.1.4.16). Catalysed by 2',3'-cyclic-nucleotide 2'-phosphodiesterase / 3'-nucleotidase: UB51_10150, UB51_14915; 2',3'-cyclic-nucleotide 2'-phosphodiesterase: UB51_12240.
  3'-UMP => Uridine. 3'-UMP + H2O <=> Uridine + Orthophosphate (R01877, EC 3.1.3.6). Catalysed by 2',3'-cyclic-nucleotide 2'-phosphodiesterase / 3'-nucleotidase: UB51_10150, UB51_14915.
  2',3'-Cyclic CMP => 3'-CMP. 2',3'-Cyclic CMP + H2O <=> 3'-CMP (R03929, EC 3.1.4.16). Catalysed by 2',3'-cyclic-nucleotide 2'-phosphodiesterase / 3'-nucleotidase: UB51_10150, UB51_14915; 2',3'-cyclic-nucleotide 2'-phosphodiesterase: UB51_12240.
  3'-CMP => Cytidine. 3'-CMP + H2O <=> Cytidine + Orthophosphate (R02370, EC 3.1.3.6). Catalysed by 2',3'-cyclic-nucleotide 2'-phosphodiesterase / 3'-nucleotidase: UB51_10150, UB51_14915.

## Modules complete in this genome
  Pyrimidine ribonucleotide biosynthesis, UMP => UDP/UTP,CDP/CTP (M00052)
  Deoxyribonucleotide biosynthesis, ADP/GDP/CDP/UDP => dATP/dGTP/dCTP/dUTP (M00053)
  Pyrimidine deoxyribonucleotide biosynthesis, UDP => dTTP (M00938)
